Phosphatidylinositol phosphate metabolism in Homo sapiens
Subsystem of model (SysBioChalmers/EnzymeConstrained_humanModels), a genome-scale metabolic model of Homo sapiens. It holds 11 reactions and 12 genes.

1. Glcn-Acylpi Mannosyltransferase, Endoplasmic Reticulum (GPIMTer_U), EC 1.1.1.44
   glucosaminyl-acylphosphatidylinositol + 0.1 Dolichyl Phosphate D-Mannose, Human Uterine Homolog => H+ + mgacpail heparan sulfate + 0.1 Dolichyl Phosphate  (endoplasmic reticulum)
   Genes: PIGM and PIGX
   Evidence: PMID 11226175, 15635094

2. H2 Mannosyltransferase, Endoplasmic Reticulum (H2MTer_U), EC 4.6.1.2
   mgacpail heparan sulfate + 0.1 Dolichyl Phosphate D-Mannose, Human Uterine Homolog => H+ + m2gacpail heparan sulfate + 0.1 Dolichyl Phosphate  (endoplasmic reticulum)
   Genes: PIGV
   Evidence: PMID 15623507

3. H3 Mannosyltransferase, Endoplasmic Reticulum (H3MTer_U)
   m2gacpail heparan sulfate + 0.1 Dolichyl Phosphate D-Mannose, Human Uterine Homolog => H+ + m3gacpail heparan sulfate + 0.1 Dolichyl Phosphate  (endoplasmic reticulum)
   Genes: PIGB
   Evidence: PMID 8861954

4. H5 Mannosyltransferase, Endoplasmic Reticulum (H5MTer_U)
   emgacpail heparan sulfate + 0.1 Dolichyl Phosphate D-Mannose, Human Uterine Homolog => H+ + memgacpail heparan sulfate + 0.1 Dolichyl Phosphate  (endoplasmic reticulum)
   Genes: PIGV
   Evidence: PMID 15623507

5. B Mannosyltransferase, Endoplasmic Reticulum (BMTer_U)
   memgacpail heparan sulfate + 0.1 Dolichyl Phosphate D-Mannose, Human Uterine Homolog => H+ + m2emgacpail heparan sulfate + 0.1 Dolichyl Phosphate  (endoplasmic reticulum)
   Genes: PIGB
   Evidence: PMID 8861954

6. H6 Mannosyltransferase, Endoplasmic Reticulum (H6MTer_U)
   m2emgacpail heparan sulfate + 0.1 Dolichyl Phosphate D-Mannose, Human Uterine Homolog => H+ + m3emgacpail heparan sulfate + 0.1 Dolichyl Phosphate  (endoplasmic reticulum)
   Genes: PIGZ
   Evidence: PMID 15208306

7. H7 Mannosyltransferase, Endoplasmic Reticulum (H7MTer_U)
   em2emgacpail heparan sulfate + 0.1 Dolichyl Phosphate D-Mannose, Human Uterine Homolog => H+ + mem2emgacpail heparan sulfate + 0.1 Dolichyl Phosphate  (endoplasmic reticulum)
   Genes: PIGZ
   Evidence: PMID 15208306

8. Phosphatidylinositol-3,4-Bisphosphate 4-Phosphatase (RE1447M), EC 3.1.3.66
   H2O + phosphatidylinositol-4,5-bisphosphate <=> Pi + 1-phosphatidyl-1D-myo-inositol-5-phosphate  (mitochondria)
   Genes: OXSM
   Evidence: PMID 11756679, 7556092, 7567999, 9295334, 9356448

9. 1-Phosphatidylinositol 4-Kinase (RE2972M), EC 2.7.1.67
   ATP + 1-phosphatidyl-1D-myo-inositol-5-phosphate => ADP + H+ + phosphatidylinositol-4,5-bisphosphate  (mitochondria)
   Genes: PI4KB or PI4KA
   Evidence: PMID 10358929, 11493657, 7961848, 9211928

10. 1-Phosphatidylinositol-4-Phosphate 5-Kinase (RE1957R), EC 2.7.1.68
   ATP + phosphatidylinositol-3,5-bisphosphate => ADP + H+ + phosphatidylinositol-3,4,5-trisphosphate  (endoplasmic reticulum)
   Genes: PIP4K2A or PIP4K2C or PIP4K2B
   Evidence: PMID 10231032, 10358929, 11493657, 9211928

11. Phosphatidylinositol-3,4,5-Trisphosphate 3-Phosphatase (RE3268R), EC 3.1.3.67
   H2O + phosphatidylinositol-3,4,5-trisphosphate <=> phosphatidylinositol-3,5-bisphosphate + Pi  (endoplasmic reticulum)
   Genes: TPTE2
   Evidence: PMID 7556092